EMBL GEMs Mycobacterium diernhoferi Bard: Amino acids and related molecules
Organism: Mycobacterium diernhoferi Bard
5 reactions and 3 genes.
The model file names no subsystems; reactions are grouped by the subsystem or pathway that their identifiers have in BiGG, VMH, KEGG or MetaCyc, so a group may be only a fragment of its pathway.

reaction | equation | compartment | EC | gene rule | PMID
Dihydroxy acid dehydratase  2 3 dihydroxy 3 methylpentanoate | (R)-2,3-Dihydroxy-3-methylpentanoate → H2O + R 2 Oxo 3 methylpentanoate | cytosol | - | - | -
Isoleucine dehydrogenase | H2O + L-Isoleucine + NAD+ ⇌ H+ + NADH + Ammonium + R 2 Oxo 3 methylpentanoate | cytosol | 1.4.1.20, 1.4.1.9 | WP_073855670.1 | -
Tryptophanase  L cysteine | L-Cysteine + H2O → H+ + Hydrogen sulfide + Ammonium + Pyruvate | cytosol | 4.4.1.1, 4.4.1.28, 4.4.1.8 | WP_073855984.1 | -
Ornithine transaminase | 2-Oxoglutarate + L Ornithine → L-Glutamate + L-Glutamate 5-semialdehyde | cytosol | 2.6.1.13 | WP_079244371.1 | -
Ornithine transacetylase | N2-Acetyl-L-ornithine + L-Glutamate ⇌ N-Acetyl-L-glutamate + L Ornithine | cytosol | 2.3.1.35 | - | -

Genes: WP_073855670.1, WP_079244371.1, WP_073855984.1